One subsystem of SRR22360844_bin.10 (ParkinsonLab/Chicken_microbiome), a genome-scale metabolic model of an organism or community that the file does not name: 5 reactions and 1 gene.
The model file names no subsystems; reactions are grouped by the subsystem or pathway that their identifiers have in BiGG, VMH, KEGG or MetaCyc, so a group may be only a fragment of its pathway.

- Glucose-1-phosphate <-> D-glucose-6-phosphate in the cytosol. alpha-D-Glucose 1-phosphate 1,6-phosphomutase (EC 5.4.2.2, 2.7.5.1), encoded by k141_99261_5301_4006.
- Ribose 1-phosphate <-> ribose-5-phosphate in the cytosol. D-Ribose 1,5-phosphomutase (EC 5.4.2.2, 2.7.5.1), encoded by k141_99261_5301_4006.
- alpha-D-Hexose 1-phosphate <-> alpha-D-Hexose 6-phosphate in the cytosol. alpha-D-Hexose 1-phosphate 1,6-phosphomutase (EC 5.4.2.2, 2.7.5.1), encoded by k141_99261_5301_4006.
- Glucose-1-phosphate <-> beta-D-Glucose 6-phosphate in the cytosol. alpha-D-glucose 1,6-phosphomutase (EC 5.4.2.2, 2.7.5.1), encoded by k141_99261_5301_4006.
- Ribose 1-phosphate <-> alpha-D-Ribose 5-phosphate in the cytosol. D-Ribose 1,5-phosphomutase (EC 5.4.2.2, 2.7.5.1), encoded by k141_99261_5301_4006.

Subsystem: glycogen degradation II